De Novo Triacylglycerol Biosynthesis TG(i-21:0/a-13:0/12:0) (SMP0041086, PW041990)

Organism: Homo sapiens
Category: Metabolic

Reactions:
1. NADH + Dihydroxyacetone phosphate + Hydrogen Ion => NAD + Glycerol 3-phosphate; catalysed by Glycerol-3-phosphate dehydrogenase [NAD(+)], cytoplasmic (GPD1)
2. Isoheneicosanoyl-CoA + Glycerol 3-phosphate => Coenzyme A + LPA(i-21:0/0:0); catalysed by Glycerol-3-phosphate acyltransferase 1, mitochondrial (GPAM)
3. Anteisotridecanoyl-CoA + LPA(i-21:0/0:0) => Coenzyme A + PA(i-21:0/a-13:0); catalysed by 1-acyl-sn-glycerol-3-phosphate acyltransferase alpha (AGPAT1)
4. Water + PA(i-21:0/a-13:0) => DG(i-21:0/a-13:0/0:0) + Phosphate; catalysed by Phosphatidate phosphatase LPIN1 (LPIN1)
5. DG(i-21:0/a-13:0/0:0) + Lauroyl-CoA => Coenzyme A + TG(i-21:0/a-13:0/12:0); catalysed by Diacylglycerol O-acyltransferase 1 (DGAT1)

Linked pathways:
Glycolysis via Dihydroxyacetone phosphate

Proteins:
Glycerol-3-phosphate acyltransferase 1, mitochondrial (GPAM, Q9HCL2); Glycerol-3-phosphate dehydrogenase [NAD(+)], cytoplasmic (GPD1, P21695); 1-acyl-sn-glycerol-3-phosphate acyltransferase alpha (AGPAT1, Q99943); Diacylglycerol O-acyltransferase 1 (DGAT1, O75907); Phosphatidate phosphatase LPIN1 (LPIN1, Q14693)

Metabolites:
Anteisotridecanoyl-CoA; Coenzyme A; DG(i-21:0/a-13:0/0:0); Dihydroxyacetone phosphate; Glycerol 3-phosphate; Hydrogen Ion; Isoheneicosanoyl-CoA; LPA(i-21:0/0:0); Lauroyl-CoA; NAD; NADH; PA(i-21:0/a-13:0); Phosphate; TG(i-21:0/a-13:0/12:0); Water

Description:
A triglyceride (TG, triacylglycerol, TAG, or triacylglyceride) is an ester derived from glycerol and three fatty acids. Triglycerides are the main constituents of body fat in humans and other animals, as well as vegetable fat. They are also present in the blood to enable the bidirectional transference of adipose fat and blood glucose from the liver, and are a major component of human skin oils. (Wikipedia) De novo biosynthesis of triglycerides is also known as the phosphatidic acid pathway, and it is mainly associated with the liver and adipose tissue. All membrane-localized enzymes are coloured dark green in the image. First, dihydroxyacetone phosphate (or glycerone phosphate) from glycolysis is used by the cytosolic enzyme glycerol-3-phosphate dehydrogenase [NAD(+)] to synthesize sn-glycerol 3-phosphate. Second, the mitochondrial outer membrane enzyme glycerol-3-phosphate acyltransferase esterifies an acyl-group to the sn-1 position of sn-glycerol 3-phosphate to form 1-acyl-sn-glycerol 3-phosphate (lysophosphatidic acid or LPA). The next three steps are localized to the endoplasmic reticulum membrane. The enzyme 1-acyl-sn-glycerol-3-phosphate acyltransferase converts LPA into phosphatidic acid (1,2-diacyl-sn-glycerol 3-phosphate) by esterifying an acyl-group to the sn-2 position of the glycerol backbone. Next, magnesium-dependent phosphatidate phosphatase catalyzes the conversion of phosphatidic acid into diacylglycerol. Last, the enzyme diacylglycerol O-acyltransferase synthesizes triacylglycerol from diacylglycerol and a fatty acyl-CoA.

References:
PMID 18238778, PMID 21873652, PMID 16214399, PMID 8944226, PMID 24549054, PMID 7772607, PMID 14702039, PMID 17974005